# De Novo Triacylglycerol Biosynthesis TG(i-17:0/i-17:0/18:0) (SMP0085950, PW086969)

Organism: Caenorhabditis elegans
Category: Metabolic

## Description
A triglyceride (TG, triacylglycerol, TAG, or triacylglyceride) is an ester derived from glycerol and three fatty acids. Triglycerides are the main constituents of body fat in humans and other animals, as well as vegetable fat (Wikipedia). De novo biosynthesis of triglycerides is also known as the phosphatidic acid pathway. All membrane-localized enzymes are coloured dark green in the image. First, dihydroxyacetone phosphate (or glycerone phosphate) from glycolysis is used by the cytoplasmic enzyme glycerol-3-phosphate dehydrogenase [NAD(+)] to synthesize sn-glycerol 3-phosphate. Second, the mitochondrial outer membrane enzyme glycerol-3-phosphate acyltransferase esterifies an acyl-group to the sn-1 position of sn-glycerol 3-phosphate to form 1-acyl-sn-glycerol 3-phosphate (lysophosphatidic acid or LPA). The next three steps are localized to the endoplasmic reticulum membrane. The enzyme 1-acyl-sn-glycerol-3-phosphate acyltransferase converts LPA into phosphatidic acid (1,2-diacyl-sn-glycerol 3-phosphate) by esterifying an acyl-group to the sn-2 position of the glycerol backbone. Next, phosphatidate phosphatase catalyzes the conversion of phosphatidic acid into diacylglycerol. Last, the enzyme diacylglycerol O-acyltransferase synthesizes triacylglycerol from diacylglycerol and a fatty acyl-CoA.

## Proteins
Probable glycerol-3-phosphate dehydrogenase 2 (gpdh-2, P34517); O-acyltransferase (mboa-2, Q9NCE1); LiPIN (Mammalian lipodystrophy associated) homolog (lpin-1, Q9XXT5); Putative 1-acyl-sn-glycerol-3-phosphate acyltransferase acl-1 (acl-1, Q93841); Probable glycerol-3-phosphate acyltransferase, mitochondrial (acl-6, Q22949)

## Metabolites
Coenzyme A; DG(i-17:0/i-17:0/0:0); Dihydroxyacetone phosphate; Glycerol 3-phosphate; Hydrogen Ion; Isoheptadecanoyl-CoA; LPA(i-17:0/0:0); NAD; NADH; PA(i-17:0/i-17:0); Phosphate; Stearoyl-CoA; TG(i-17:0/i-17:0/18:0); Water

## Reactions and transport
1. NADH + Dihydroxyacetone phosphate + Hydrogen Ion => NAD + Glycerol 3-phosphate; catalyst: Glycerol-3-phosphate dehydrogenase [NAD(+)], cytoplasmic (gpdh-2)
2. Isoheptadecanoyl-CoA + Glycerol 3-phosphate => Coenzyme A + LPA(i-17:0/0:0); catalyst: Probable glycerol-3-phosphate acyltransferase, mitochondrial (acl-6)
3. Transport: LPA(i-17:0/0:0) [Mitochondrial Outer Membrane] => LPA(i-17:0/0:0) [Endoplasmic Reticulum Membrane]
4. LPA(i-17:0/0:0) + Isoheptadecanoyl-CoA => Coenzyme A + PA(i-17:0/i-17:0); catalyst: Putative 1-acyl-sn-glycerol-3-phosphate acyltransferase acl-1 (acl-1)
5. Water + PA(i-17:0/i-17:0) => DG(i-17:0/i-17:0/0:0) + Phosphate; catalyst: LiPIN (Mammalian lipodystrophy associated) homolog (lpin-1)
6. DG(i-17:0/i-17:0/0:0) + Stearoyl-CoA => Coenzyme A + TG(i-17:0/i-17:0/18:0); catalyst: O-acyltransferase (mboa-2)

## Linked pathways
Glycolysis via Dihydroxyacetone phosphate